One subsystem of 40041.89 (emmamglass/Bacterial_Pathogens_GENRE_Database), a genome-scale metabolic model of Streptococcus equi subsp. zooepidemicus: 5 reactions and 10 genes.
The model file names no subsystems; reactions are grouped by the subsystem or pathway that their identifiers have in BiGG, VMH, KEGG or MetaCyc, so a group may be only a fragment of its pathway.
Gene identifiers with a prefix, such as phr:C6569_00880, appear to be sequence matches in KEGG and can belong to other species.

1. vanillin:NAD oxidoreductase, EC 1.2.1.67
   Vanillin + H2O + NAD ⇌ Vanillate + NADH + 2 H+  (cytosol)
   Genes: phr:C6569_00880 or pstg:E8M01_18255

2. Acylamide aminohydrolase, EC 3.5.1.4
   Benzamide + H2O → Benzoate + NH3  (cytosol)
   Genes: vei:Veis_0353 or lagg:B0E33_10030 or seu:SEQ_1347

3. 4-Nitrophenylphosphatase, EC 3.1.3.1, 3.1.3.2, 3.1.3.41
   4-Nitrophenyl phosphate + H2O ⇌ PNP + Phosphate  (cytosol)
   Genes: cbe:Cbei_2502 or seu:SEQ_1393

4. 3-hydroxy-5-oxohexanoyl-CoA:acetate CoA-transferase, EC 2.8.3.-, 2.8.3.8
   3-Hydroxy-5-oxohexanoate + Acetyl-CoA ⇌ 3-Hydroxy-5-oxohexanoyl-CoA + Acetate  (cytosol)
   Genes: seq:SZO_05210 or seq:SZO_05200

5. Benzoyl phosphate phosphohydrolase, EC 3.6.1.7
   Benzoyl phosphate + H2O → Phosphate + H+ + Benzoate  (cytosol)
   Genes: sez:Sez_1653

Genes: phr:C6569_00880, pstg:E8M01_18255, vei:Veis_0353, lagg:B0E33_10030, seu:SEQ_1347, cbe:Cbei_2502, seu:SEQ_1393, seq:SZO_05210, seq:SZO_05200, sez:Sez_1653

Subsystem: Aminobenzoate degradation